A KEGG organism pathway
Organism: Flexistipes sinusarabici (Prokaryotes > Bacteria > Deferribacterota > Flexistipes)
Genes are placed on KEGG's reference pathway by orthology. The organism may not use every step.
Only part of this genome's gene assignments is listed here. (part 1 of 4)

[Reaction sequence 1]
1) Acetyl-[acyl-carrier protein] + Malonyl-[acyl-carrier protein] <=> Acetoacetyl-[acp]. Acetyl-[acyl-carrier protein] + Malonyl-[acyl-carrier protein] <=> Acetoacetyl-[acp] + CO2 + Acyl-carrier protein (R04355, EC 2.3.1.179). Catalysed by 3-oxoacyl-[acyl-carrier-protein] synthase II: Flexsi_0118.
2) Acetoacetyl-[acp] <=> (3R)-3-Hydroxybutanoyl-[acyl-carrier protein]. (3R)-3-Hydroxybutanoyl-[acyl-carrier protein] + NADP+ <=> Acetoacetyl-[acp] + NADPH + H+ (R04533, EC 1.1.1.100). Catalysed by 3-oxoacyl-[acyl-carrier protein] reductase: Flexsi_0120, Flexsi_0517.
3) (3R)-3-Hydroxybutanoyl-[acyl-carrier protein] <=> But-2-enoyl-[acyl-carrier protein]. (3R)-3-Hydroxybutanoyl-[acyl-carrier protein] <=> But-2-enoyl-[acyl-carrier protein] + H2O (R04428, EC 4.2.1.59). Catalysed by 3-hydroxyacyl-[acyl-carrier-protein] dehydratase: Flexsi_1948.
4) But-2-enoyl-[acyl-carrier protein] <=> Butyryl-[acp]. Butyryl-[acp] + NAD+ <=> But-2-enoyl-[acyl-carrier protein] + NADH + H+ (R04429, EC 1.3.1.9). Catalysed by enoyl-[acyl-carrier protein] reductase I: Flexsi_2154. Alternatively: Butyryl-[acp] + NADP+ <=> But-2-enoyl-[acyl-carrier protein] + NADPH + H+ (R04430, EC 1.3.1.10). Catalysed by enoyl-[acyl-carrier protein] reductase I: Flexsi_2154.
5) Butyryl-[acp] + Malonyl-[acyl-carrier protein] <=> 3-Oxohexanoyl-[acp]. Butyryl-[acp] + Malonyl-[acyl-carrier protein] <=> 3-Oxohexanoyl-[acp] + CO2 + Acyl-carrier protein (R04952, EC 2.3.1.179). Catalysed by 3-oxoacyl-[acyl-carrier-protein] synthase II: Flexsi_0118.
6) 3-Oxohexanoyl-[acp] <=> (3R)-3-Hydroxyhexanoyl-[acyl-carrier protein]. (3R)-3-Hydroxyhexanoyl-[acyl-carrier protein] + NADP+ <=> 3-Oxohexanoyl-[acp] + NADPH + H+ (R04953, EC 1.1.1.100). Catalysed by 3-oxoacyl-[acyl-carrier protein] reductase: Flexsi_0120, Flexsi_0517.
7) (3R)-3-Hydroxyhexanoyl-[acyl-carrier protein] <=> trans-Hex-2-enoyl-[acp]. (3R)-3-Hydroxyhexanoyl-[acyl-carrier protein] <=> trans-Hex-2-enoyl-[acp] + H2O (R04954, EC 4.2.1.59). Catalysed by 3-hydroxyacyl-[acyl-carrier-protein] dehydratase: Flexsi_1948.
8) trans-Hex-2-enoyl-[acp] <=> Hexanoyl-[acp]. Hexanoyl-[acp] + NAD+ <=> trans-Hex-2-enoyl-[acp] + NADH + H+ (R04955, EC 1.3.1.9). Catalysed by enoyl-[acyl-carrier protein] reductase I: Flexsi_2154. Alternatively: Hexanoyl-[acp] + NADP+ <=> trans-Hex-2-enoyl-[acp] + NADPH + H+ (R04956, EC 1.3.1.10). Catalysed by enoyl-[acyl-carrier protein] reductase I: Flexsi_2154.
9) Hexanoyl-[acp] + Malonyl-[acyl-carrier protein] <=> 3-Oxooctanoyl-[acp]. Hexanoyl-[acp] + Malonyl-[acyl-carrier protein] <=> 3-Oxooctanoyl-[acp] + CO2 + Acyl-carrier protein (R04957, EC 2.3.1.179). Catalysed by 3-oxoacyl-[acyl-carrier-protein] synthase II: Flexsi_0118.
10) 3-Oxooctanoyl-[acp] <=> (3R)-3-Hydroxyoctanoyl-[acyl-carrier protein]. (3R)-3-Hydroxyoctanoyl-[acyl-carrier protein] + NADP+ <=> 3-Oxooctanoyl-[acp] + NADPH + H+ (R04536, EC 1.1.1.100). Catalysed by 3-oxoacyl-[acyl-carrier protein] reductase: Flexsi_0120, Flexsi_0517.
11) (3R)-3-Hydroxyoctanoyl-[acyl-carrier protein] <=> trans-Oct-2-enoyl-[acp]. (3R)-3-Hydroxyoctanoyl-[acyl-carrier protein] <=> trans-Oct-2-enoyl-[acp] + H2O (R04537, EC 4.2.1.59). Catalysed by 3-hydroxyacyl-[acyl-carrier-protein] dehydratase: Flexsi_1948.
12) trans-Oct-2-enoyl-[acp] <=> Octanoyl-[acp]. Octanoyl-[acp] + NAD+ <=> trans-Oct-2-enoyl-[acp] + NADH + H+ (R04958, EC 1.3.1.9). Catalysed by enoyl-[acyl-carrier protein] reductase I: Flexsi_2154. Alternatively: Octanoyl-[acp] + NADP+ <=> trans-Oct-2-enoyl-[acp] + NADPH + H+ (R04959, EC 1.3.1.10). Catalysed by enoyl-[acyl-carrier protein] reductase I: Flexsi_2154.
13) Octanoyl-[acp] + Malonyl-[acyl-carrier protein] <=> 3-Oxodecanoyl-[acp]. Octanoyl-[acp] + Malonyl-[acyl-carrier protein] <=> 3-Oxodecanoyl-[acp] + CO2 + Acyl-carrier protein (R04960, EC 2.3.1.179). Catalysed by 3-oxoacyl-[acyl-carrier-protein] synthase II: Flexsi_0118.
14) 3-Oxodecanoyl-[acp] <=> (3R)-3-Hydroxydecanoyl-[acyl-carrier protein]. (3R)-3-Hydroxydecanoyl-[acyl-carrier protein] + NADP+ <=> 3-Oxodecanoyl-[acp] + NADPH (R04534, EC 1.1.1.100). Catalysed by 3-oxoacyl-[acyl-carrier protein] reductase: Flexsi_0120, Flexsi_0517.
15) (3R)-3-Hydroxydecanoyl-[acyl-carrier protein] <=> trans-Dec-2-enoyl-[acp]. (3R)-3-Hydroxydecanoyl-[acyl-carrier protein] <=> trans-Dec-2-enoyl-[acp] + H2O (R04535, EC 4.2.1.59). Catalysed by 3-hydroxyacyl-[acyl-carrier-protein] dehydratase: Flexsi_1948.
16) trans-Dec-2-enoyl-[acp] <=> Decanoyl-[acp]. Decanoyl-[acp] + NAD+ <=> trans-Dec-2-enoyl-[acp] + NADH + H+ (R04961, EC 1.3.1.9). Catalysed by enoyl-[acyl-carrier protein] reductase I: Flexsi_2154. Alternatively: Decanoyl-[acp] + NADP+ <=> trans-Dec-2-enoyl-[acp] + NADPH + H+ (R04962, EC 1.3.1.10). Catalysed by enoyl-[acyl-carrier protein] reductase I: Flexsi_2154.
17) Decanoyl-[acp] + Malonyl-[acyl-carrier protein] <=> 3-Oxododecanoyl-[acp]. Decanoyl-[acp] + Malonyl-[acyl-carrier protein] <=> 3-Oxododecanoyl-[acp] + CO2 + Acyl-carrier protein (R04963, EC 2.3.1.179). Catalysed by 3-oxoacyl-[acyl-carrier-protein] synthase II: Flexsi_0118.
18) 3-Oxododecanoyl-[acp] <=> (3R)-3-Hydroxydodecanoyl-[acyl-carrier protein]. (3R)-3-Hydroxydodecanoyl-[acyl-carrier protein] + NADP+ <=> 3-Oxododecanoyl-[acp] + NADPH + H+ (R04964, EC 1.1.1.100). Catalysed by 3-oxoacyl-[acyl-carrier protein] reductase: Flexsi_0120, Flexsi_0517.
19) (3R)-3-Hydroxydodecanoyl-[acyl-carrier protein] <=> trans-Dodec-2-enoyl-[acp]. (3R)-3-Hydroxydodecanoyl-[acyl-carrier protein] <=> trans-Dodec-2-enoyl-[acp] + H2O (R04965, EC 4.2.1.59). Catalysed by 3-hydroxyacyl-[acyl-carrier-protein] dehydratase: Flexsi_1948.
20) trans-Dodec-2-enoyl-[acp] <=> Dodecanoyl-[acyl-carrier protein]. Dodecanoyl-[acyl-carrier protein] + NAD+ <=> trans-Dodec-2-enoyl-[acp] + NADH + H+ (R04724, EC 1.3.1.9). Catalysed by enoyl-[acyl-carrier protein] reductase I: Flexsi_2154. Alternatively: Dodecanoyl-[acyl-carrier protein] + NADP+ <=> trans-Dodec-2-enoyl-[acp] + NADPH + H+ (R04725, EC 1.3.1.10). Catalysed by enoyl-[acyl-carrier protein] reductase I: Flexsi_2154.
21) Dodecanoyl-[acyl-carrier protein] + Malonyl-[acyl-carrier protein] <=> 3-Oxotetradecanoyl-[acp]. Dodecanoyl-[acyl-carrier protein] + Malonyl-[acyl-carrier protein] <=> 3-Oxotetradecanoyl-[acp] + CO2 + Acyl-carrier protein (R04726, EC 2.3.1.179). Catalysed by 3-oxoacyl-[acyl-carrier-protein] synthase II: Flexsi_0118.
22) 3-Oxotetradecanoyl-[acp] <=> (3R)-3-Hydroxytetradecanoyl-[acyl-carrier protein]. (3R)-3-Hydroxytetradecanoyl-[acyl-carrier protein] + NADP+ <=> 3-Oxotetradecanoyl-[acp] + NADPH + H+ (R04566, EC 1.1.1.100). Catalysed by 3-oxoacyl-[acyl-carrier protein] reductase: Flexsi_0120, Flexsi_0517.
23) (3R)-3-Hydroxytetradecanoyl-[acyl-carrier protein] <=> trans-Tetradec-2-enoyl-[acp]. (3R)-3-Hydroxytetradecanoyl-[acyl-carrier protein] <=> trans-Tetradec-2-enoyl-[acp] + H2O (R04568, EC 4.2.1.59). Catalysed by 3-hydroxyacyl-[acyl-carrier-protein] dehydratase: Flexsi_1948.
24) trans-Tetradec-2-enoyl-[acp] <=> Tetradecanoyl-[acp]. Tetradecanoyl-[acp] + NAD+ <=> trans-Tetradec-2-enoyl-[acp] + NADH + H+ (R04966, EC 1.3.1.9). Catalysed by enoyl-[acyl-carrier protein] reductase I: Flexsi_2154. Alternatively: Tetradecanoyl-[acp] + NADP+ <=> trans-Tetradec-2-enoyl-[acp] + NADPH + H+ (R04967, EC 1.3.1.10). Catalysed by enoyl-[acyl-carrier protein] reductase I: Flexsi_2154.
25) Tetradecanoyl-[acp] + Malonyl-[acyl-carrier protein] <=> 3-Oxohexadecanoyl-[acp]. Tetradecanoyl-[acp] + Malonyl-[acyl-carrier protein] <=> 3-Oxohexadecanoyl-[acp] + CO2 + Acyl-carrier protein (R04968, EC 2.3.1.179). Catalysed by 3-oxoacyl-[acyl-carrier-protein] synthase II: Flexsi_0118.
26) 3-Oxohexadecanoyl-[acp] <=> (3R)-3-Hydroxypalmitoyl-[acyl-carrier protein]. (3R)-3-Hydroxypalmitoyl-[acyl-carrier protein] + NADP+ <=> 3-Oxohexadecanoyl-[acp] + NADPH + H+ (R04543, EC 1.1.1.100). Catalysed by 3-oxoacyl-[acyl-carrier protein] reductase: Flexsi_0120, Flexsi_0517.
27) (3R)-3-Hydroxypalmitoyl-[acyl-carrier protein] <=> trans-Hexadec-2-enoyl-[acp]. (3R)-3-Hydroxypalmitoyl-[acyl-carrier protein] <=> trans-Hexadec-2-enoyl-[acp] + H2O (R04544, EC 4.2.1.59). Catalysed by 3-hydroxyacyl-[acyl-carrier-protein] dehydratase: Flexsi_1948.
28) trans-Hexadec-2-enoyl-[acp] <=> Hexadecanoyl-[acp]. Hexadecanoyl-[acp] + NAD+ <=> trans-Hexadec-2-enoyl-[acp] + NADH + H+ (R04969, EC 1.3.1.9). Catalysed by enoyl-[acyl-carrier protein] reductase I: Flexsi_2154. Alternatively: Hexadecanoyl-[acp] + NADP+ <=> trans-Hexadec-2-enoyl-[acp] + NADPH + H+ (R04970, EC 1.3.1.10). Catalysed by enoyl-[acyl-carrier protein] reductase I: Flexsi_2154.

[Reaction sequence 2]
1) Pyruvate <=> (S)-2-Acetolactate. (S)-2-Acetolactate + CO2 <=> 2 Pyruvate (R00226, EC 2.2.1.6). Catalysed by acetolactate synthase I/II/III large subunit: Flexsi_0727; acetolactate synthase I/III small subunit: Flexsi_0726.
2) (S)-2-Acetolactate <=> 3-Hydroxy-3-methyl-2-oxobutanoic acid (R05071, EC 1.1.1.86). Catalysed by ketol-acid reductoisomerase: Flexsi_0725.
3) 3-Hydroxy-3-methyl-2-oxobutanoic acid => (R)-2,3-Dihydroxy-3-methylbutanoate. (R)-2,3-Dihydroxy-3-methylbutanoate + NADP+ <=> 3-Hydroxy-3-methyl-2-oxobutanoic acid + NADPH + H+ (R04440, EC 1.1.1.86). Catalysed by ketol-acid reductoisomerase: Flexsi_0725.
Alternative to steps 2-3: (S)-2-Acetolactate => (R)-2,3-Dihydroxy-3-methylbutanoate. (R)-2,3-Dihydroxy-3-methylbutanoate + NADP+ <=> (S)-2-Acetolactate + NADPH + H+ (R04439, EC 1.1.1.86). Catalysed by ketol-acid reductoisomerase: Flexsi_0725.
4) (R)-2,3-Dihydroxy-3-methylbutanoate <=> 3-Methyl-2-oxobutanoic acid. (R)-2,3-Dihydroxy-3-methylbutanoate <=> 3-Methyl-2-oxobutanoic acid + H2O (R04441, EC 4.2.1.9). Catalysed by dihydroxy-acid dehydratase: Flexsi_0728.
5) 3-Methyl-2-oxobutanoic acid <=> L-Valine. L-Valine + 2-Oxoglutarate <=> 3-Methyl-2-oxobutanoic acid + L-Glutamate (R01214, EC 2.6.1.42). Catalysed by branched-chain amino acid aminotransferase: Flexsi_0231.
6) New starting compound: 2-Oxobutanoate <=> (S)-2-Aceto-2-hydroxybutanoate. Pyruvate + 2-Oxobutanoate <=> (S)-2-Aceto-2-hydroxybutanoate + CO2 (R08648, EC 2.2.1.6). Catalysed by acetolactate synthase I/II/III large subunit: Flexsi_0727; acetolactate synthase I/III small subunit: Flexsi_0726.
7) (S)-2-Aceto-2-hydroxybutanoate <=> (R)-3-Hydroxy-3-methyl-2-oxopentanoate (R05069, EC 1.1.1.86). Catalysed by ketol-acid reductoisomerase: Flexsi_0725.
8) (R)-3-Hydroxy-3-methyl-2-oxopentanoate => (R)-2,3-Dihydroxy-3-methylpentanoate. (R)-2,3-Dihydroxy-3-methylpentanoate + NADP+ <=> (R)-3-Hydroxy-3-methyl-2-oxopentanoate + NADPH + H+ (R05068, EC 1.1.1.86). Catalysed by ketol-acid reductoisomerase: Flexsi_0725.
9) (R)-2,3-Dihydroxy-3-methylpentanoate <=> (S)-3-Methyl-2-oxopentanoic acid. (R)-2,3-Dihydroxy-3-methylpentanoate <=> (S)-3-Methyl-2-oxopentanoic acid + H2O (R05070, EC 4.2.1.9). Catalysed by dihydroxy-acid dehydratase: Flexsi_0728.
10) (S)-3-Methyl-2-oxopentanoic acid <=> L-Isoleucine. L-Isoleucine + 2-Oxoglutarate <=> (S)-3-Methyl-2-oxopentanoic acid + L-Glutamate (R02199, EC 2.6.1.42). Catalysed by branched-chain amino acid aminotransferase: Flexsi_0231.

[Reaction sequence 3 (genes listed for only part of it)]
1) alpha-D-Glucose <=> alpha-D-Glucose 6-phosphate. ATP + alpha-D-Glucose <=> ADP + alpha-D-Glucose 6-phosphate (R01786, EC 2.7.1.2). Catalysed by glucokinase: Flexsi_1063.
2) alpha-D-Glucose 6-phosphate <=> D-Fructose 6-phosphate (R13199, EC 5.3.1.9). Catalysed by glucose-6-phosphate isomerase: Flexsi_0966.
3) D-Fructose 6-phosphate <=> D-Fructose 1,6-bisphosphate. ATP + D-Fructose 6-phosphate <=> ADP + D-Fructose 1,6-bisphosphate (R00756, EC 2.7.1.11). Catalysed by 6-phosphofructokinase 1: Flexsi_1085.
4) D-Fructose 1,6-bisphosphate <=> Glycerone phosphate + D-Glyceraldehyde 3-phosphate (R01068, EC 4.1.2.13). Catalysed by fructose-bisphosphate aldolase, class II: Flexsi_2096.
5) Glycerone phosphate <=> D-Glyceraldehyde 3-phosphate. D-Glyceraldehyde 3-phosphate <=> Glycerone phosphate (R01015, EC 5.3.1.1). Catalysed by triosephosphate isomerase (TIM): Flexsi_1771.
6) D-Glyceraldehyde 3-phosphate <=> 3-Phospho-D-glyceroyl phosphate. D-Glyceraldehyde 3-phosphate + Orthophosphate + NAD+ <=> 3-Phospho-D-glyceroyl phosphate + NADH + H+ (R01061, EC 1.2.1.12). Catalysed by glyceraldehyde 3-phosphate dehydrogenase (phosphorylating): Flexsi_0790.
7) 3-Phospho-D-glyceroyl phosphate <=> 3-Phospho-D-glycerate. ATP + 3-Phospho-D-glycerate <=> ADP + 3-Phospho-D-glyceroyl phosphate (R01512, EC 2.7.2.3). Catalysed by phosphoglycerate kinase: Flexsi_0791.
8) 3-Phospho-D-glycerate <=> 2-Phospho-D-glycerate. Reaction R01518.
9) 2-Phospho-D-glycerate <=> Phosphoenolpyruvate. 2-Phospho-D-glycerate <=> Phosphoenolpyruvate + H2O (R00658, EC 4.2.1.11). Catalysed by enolase 1/2/3: Flexsi_1172.
10) Phosphoenolpyruvate <=> Pyruvate. ATP + Pyruvate <=> ADP + Phosphoenolpyruvate (R00200, EC 2.7.1.40). Catalysed by pyruvate kinase: Flexsi_2314.

[Reaction sequence 4]
1) Oxaloacetate + Acetyl-CoA <=> Citrate. Citrate + CoA <=> Acetyl-CoA + H2O + Oxaloacetate (R00351, EC 2.3.3.1). Catalysed by citrate synthase: Flexsi_1549.
2) Citrate <=> Isocitrate. Citrate <=> cis-Aconitate + H2O (R01325, EC 4.2.1.3). Catalysed by aconitate hydratase 2 / 2-methylisocitrate dehydratase: Flexsi_0686; aconitate hydratase A / 2-methylisocitrate dehydratase: Flexsi_1518. Then: Isocitrate <=> cis-Aconitate + H2O (R01900, EC 4.2.1.3). Catalysed by aconitate hydratase 2 / 2-methylisocitrate dehydratase: Flexsi_0686; aconitate hydratase A / 2-methylisocitrate dehydratase: Flexsi_1518. Alternatively: Citrate <=> Isocitrate (R01324, EC 4.2.1.3). Catalysed by aconitate hydratase 2 / 2-methylisocitrate dehydratase: Flexsi_0686; aconitate hydratase A / 2-methylisocitrate dehydratase: Flexsi_1518.
3) Isocitrate <=> 2-Oxoglutarate. Isocitrate + NADP+ <=> Oxalosuccinate + NADPH + H+ (R01899, EC 1.1.1.42). Catalysed by isocitrate dehydrogenase: Flexsi_0687. Then: Oxalosuccinate <=> 2-Oxoglutarate + CO2 (R00268, EC 1.1.1.42). Catalysed by isocitrate dehydrogenase: Flexsi_0687. Alternatively: Isocitrate + NADP+ <=> 2-Oxoglutarate + CO2 + NADPH + H+ (R00267, EC 1.1.1.42). Catalysed by isocitrate dehydrogenase: Flexsi_0687.

[Reaction sequence 5 (genes listed for only part of it)]
1) Oxaloacetate <=> Phosphoenolpyruvate. ATP + Oxaloacetate <=> ADP + Phosphoenolpyruvate + CO2 (R00341, EC 4.1.1.49). Catalysed by phosphoenolpyruvate carboxykinase (ATP): Flexsi_1552.
2) Phosphoenolpyruvate <=> 2-Phospho-D-glycerate. Reaction R00658 (Flexsi_1172), as in step 9 of reaction sequence 3.
3) 2-Phospho-D-glycerate <=> 3-Phospho-D-glycerate. Reaction R01518.
4) 3-Phospho-D-glycerate <=> 3-Phospho-D-glyceroyl phosphate. Reaction R01512 (Flexsi_0791), as in step 7 of reaction sequence 3.
5) 3-Phospho-D-glyceroyl phosphate <=> D-Glyceraldehyde 3-phosphate. Reaction R01061 (Flexsi_0790), as in step 6 of reaction sequence 3.
6) D-Glyceraldehyde 3-phosphate <=> Glycerone phosphate. Reaction R01015 (Flexsi_1771), as in step 5 of reaction sequence 3.
7) Glycerone phosphate + D-Glyceraldehyde 3-phosphate <=> D-Fructose 1,6-bisphosphate. Reaction R01068 (Flexsi_2096), as in step 4 of reaction sequence 3.
8) D-Fructose 1,6-bisphosphate <=> D-Fructose 6-phosphate. D-Fructose 1,6-bisphosphate + H2O <=> D-Fructose 6-phosphate + Orthophosphate (R00762, EC 3.1.3.11). Catalysed by fructose-1,6-bisphosphatase I: Flexsi_1487.

[Reaction sequence 6]
1) L-Glutamate <=> N-Acetyl-L-glutamate. Acetyl-CoA + L-Glutamate <=> CoA + N-Acetyl-L-glutamate (R00259, EC 2.3.1.1). Catalysed by amino-acid N-acetyltransferase: Flexsi_1546; glutamate N-acetyltransferase / amino-acid N-acetyltransferase: Flexsi_2215.
2) N-Acetyl-L-glutamate <=> N-Acetyl-L-glutamate 5-phosphate. ATP + N-Acetyl-L-glutamate <=> ADP + N-Acetyl-L-glutamate 5-phosphate (R02649, EC 2.7.2.8). Catalysed by acetylglutamate kinase: Flexsi_0093.
3) N-Acetyl-L-glutamate 5-phosphate <=> N-Acetyl-L-glutamate 5-semialdehyde. N-Acetyl-L-glutamate 5-semialdehyde + Orthophosphate + NADP+ <=> N-Acetyl-L-glutamate 5-phosphate + NADPH + H+ (R03443, EC 1.2.1.38). Catalysed by N-acetyl-gamma-glutamyl-phosphate reductase: Flexsi_2216.
4) N-Acetyl-L-glutamate 5-semialdehyde <=> N-Acetylornithine. N-Acetylornithine + 2-Oxoglutarate <=> N-Acetyl-L-glutamate 5-semialdehyde + L-Glutamate (R02283, EC 2.6.1.11). Catalysed by acetylornithine/N-succinyldiaminopimelate aminotransferase: Flexsi_2068.
5) N-Acetylornithine <=> L-Ornithine. N-Acetylornithine + H2O <=> Acetate + L-Ornithine (R00669, EC 3.5.1.16). Catalysed by acetylornithine deacetylase: Flexsi_0800. Alternatively: N-Acetylornithine + L-Glutamate <=> L-Ornithine + N-Acetyl-L-glutamate (R02282, EC 2.3.1.35). Catalysed by glutamate N-acetyltransferase / amino-acid N-acetyltransferase: Flexsi_2215.

[Reaction sequence 7]
1) IMP <=> Xanthosine 5'-phosphate. IMP + NAD+ + H2O <=> Xanthosine 5'-phosphate + NADH + H+ (R01130, EC 1.1.1.205). Catalysed by IMP dehydrogenase: Flexsi_1808.
2) Xanthosine 5'-phosphate <=> GMP. ATP + Xanthosine 5'-phosphate + Ammonia <=> AMP + Diphosphate + GMP (R01230, EC 6.3.5.2). Catalysed by GMP synthase (glutamine-hydrolysing): Flexsi_1807. Alternatively: ATP + Xanthosine 5'-phosphate + L-Glutamine + H2O <=> AMP + Diphosphate + GMP + L-Glutamate (R01231, EC 6.3.5.2). Catalysed by GMP synthase (glutamine-hydrolysing): Flexsi_1807.
3) GMP <=> GDP. ATP + GMP <=> ADP + GDP (R00332, EC 2.7.4.8). Catalysed by guanylate kinase: Flexsi_1565.
4) GDP <=> GTP. ATP + GDP <=> ADP + GTP (R00330, EC 2.7.4.6). Catalysed by nucleoside-diphosphate kinase: Flexsi_0080.

[Reaction sequence 8 (genes listed for only part of it)]
1) 2-Oxoglutarate + Enzyme N6-(lipoyl)lysine => [Dihydrolipoyllysine-residue succinyltransferase] S-succinyldihydrolipoyllysine. Reaction R00621 then R03316 or R01700.
2) [Dihydrolipoyllysine-residue succinyltransferase] S-succinyldihydrolipoyllysine => Succinyl-CoA + Enzyme N6-(dihydrolipoyl)lysine. Reaction R02570.
3) Enzyme N6-(dihydrolipoyl)lysine <=> Enzyme N6-(lipoyl)lysine. Enzyme N6-(dihydrolipoyl)lysine + NAD+ <=> Enzyme N6-(lipoyl)lysine + NADH + H+ (R07618, EC 1.8.1.4). Catalysed by dihydrolipoyl dehydrogenase: Flexsi_0936, Flexsi_1469.
Alternative to steps 1-2: 2-Oxoglutarate <=> Succinyl-CoA. 2 Reduced ferredoxin + Succinyl-CoA + CO2 + 2 H+ <=> 2 Oxidized ferredoxin + 2-Oxoglutarate + CoA (R01197, EC 1.2.7.11, 1.2.7.3). Catalysed by 2-oxoglutarate/2-oxoacid ferredoxin oxidoreductase subunit alpha: Flexsi_0030, Flexsi_0692, Flexsi_0883; 2-oxoglutarate/2-oxoacid ferredoxin oxidoreductase subunit beta: Flexsi_0031, Flexsi_0693, Flexsi_0884.
4) Succinyl-CoA <=> Succinate. Reaction R00405 or R00432 or R00727 or R10343.
5) Succinate <=> Fumarate. Quinone + Succinate <=> Hydroquinone + Fumarate (R02164, EC 1.3.5.1). Catalysed by succinate dehydrogenase flavoprotein subunit: Flexsi_0697; succinate dehydrogenase iron-sulfur subunit: Flexsi_0696; succinate dehydrogenase cytochrome b subunit: Flexsi_0699; succinate dehydrogenase membrane anchor subunit: Flexsi_0698.
6) Fumarate <=> (S)-Malate. (S)-Malate <=> Fumarate + H2O (R01082, EC 4.2.1.2). Catalysed by fumarate hydratase, class I: Flexsi_0685; fumarate hydratase subunit beta: Flexsi_0684; fumarate hydratase, class II: Flexsi_0664.
7) (S)-Malate <=> Oxaloacetate. (S)-Malate + NAD+ <=> Oxaloacetate + NADH + H+ (R00342, EC 1.1.1.37). Catalysed by malate dehydrogenase: Flexsi_0688.

[Reaction sequence 9]
1) L-Aspartate <=> Iminoaspartate. L-Aspartate + Oxygen <=> Iminoaspartate + Hydrogen peroxide (R00481, EC 1.4.3.16). Catalysed by L-aspartate oxidase: Flexsi_1169.
2) Iminoaspartate <=> Quinolinate. Quinolinate + 2 H2O + Orthophosphate <=> Iminoaspartate + Glycerone phosphate (R04292, EC 2.5.1.72). Catalysed by quinolinate synthase: Flexsi_1713.
3) Quinolinate <=> Nicotinate D-ribonucleotide. Nicotinate D-ribonucleotide + Diphosphate + CO2 <=> Quinolinate + 5-Phospho-alpha-D-ribose 1-diphosphate (R03348, EC 2.4.2.19). Catalysed by nicotinate-nucleotide pyrophosphorylase (carboxylating): Flexsi_1006.
4) Nicotinate D-ribonucleotide <=> Deamino-NAD+. ATP + Nicotinate D-ribonucleotide <=> Diphosphate + Deamino-NAD+ (R03005, EC 2.7.7.18). Catalysed by nicotinate-nucleotide adenylyltransferase: Flexsi_1390.
5) Deamino-NAD+ <=> NAD+. ATP + Deamino-NAD+ + Ammonia <=> AMP + Diphosphate + NAD+ (R00189, EC 6.3.1.5). Catalysed by NAD+ synthase: Flexsi_1809, Flexsi_2254.

[Reaction sequence 10]
1) L-Valine <=> 3-Methyl-2-oxobutanoic acid. Reaction R01214 (Flexsi_0231), as in step 5 of reaction sequence 2.
2) 3-Methyl-2-oxobutanoic acid <=> 2-Dehydropantoate. 5,10-Methylenetetrahydrofolate + 3-Methyl-2-oxobutanoic acid + H2O <=> Tetrahydrofolate + 2-Dehydropantoate (R01226, EC 2.1.2.11). Catalysed by 3-methyl-2-oxobutanoate hydroxymethyltransferase: Flexsi_1142.
3) 2-Dehydropantoate <=> (R)-Pantoate. (R)-Pantoate + NADP+ <=> 2-Dehydropantoate + NADPH + H+ (R02472, EC 1.1.1.169). Catalysed by 2-dehydropantoate 2-reductase: Flexsi_1853.
4) New starting compound: L-Aspartate <=> beta-Alanine. L-Aspartate <=> beta-Alanine + CO2 (R00489, EC 4.1.1.11). Catalysed by aspartate 1-decarboxylase: Flexsi_1144.
5) (R)-Pantoate + beta-Alanine <=> Pantothenate. ATP + (R)-Pantoate + beta-Alanine <=> AMP + Diphosphate + Pantothenate (R02473, EC 6.3.2.1). Catalysed by pantoate--beta-alanine ligase: Flexsi_1143.

[Reaction sequence 11]
1) D-Fructose 6-phosphate + D-Glyceraldehyde 3-phosphate <=> D-Erythrose 4-phosphate + D-Xylulose 5-phosphate (R01067, EC 2.2.1.1). Catalysed by transketolase: Flexsi_1287.
2) D-Erythrose 4-phosphate + D-Fructose 6-phosphate <=> Sedoheptulose 7-phosphate + D-Glyceraldehyde 3-phosphate. Sedoheptulose 7-phosphate + D-Glyceraldehyde 3-phosphate <=> D-Erythrose 4-phosphate + D-Fructose 6-phosphate (R08575, EC 2.2.1.2). Catalysed by transaldolase: Flexsi_2119.
3) Sedoheptulose 7-phosphate + D-Glyceraldehyde 3-phosphate <=> D-Ribose 5-phosphate + D-Xylulose 5-phosphate (R01641, EC 2.2.1.1). Catalysed by transketolase: Flexsi_1287.
4) D-Xylulose 5-phosphate <=> D-Ribulose 5-phosphate. D-Ribulose 5-phosphate <=> D-Xylulose 5-phosphate (R01529, EC 5.1.3.1). Catalysed by ribulose-phosphate 3-epimerase: Flexsi_2293.
5) D-Ribulose 5-phosphate <=> D-Ribose 5-phosphate. D-Ribose 5-phosphate <=> D-Ribulose 5-phosphate (R01056, EC 5.3.1.6). Catalysed by ribose 5-phosphate isomerase B: Flexsi_1438.

[Reaction sequence 12]
1) Pantothenate <=> D-4'-Phosphopantothenate. ATP + Pantothenate <=> ADP + D-4'-Phosphopantothenate (R03018, EC 2.7.1.33). Catalysed by type III pantothenate kinase: Flexsi_1665.
2) D-4'-Phosphopantothenate <=> (R)-4'-Phosphopantothenoyl-L-cysteine. CTP + D-4'-Phosphopantothenate + L-Cysteine <=> CMP + Diphosphate + (R)-4'-Phosphopantothenoyl-L-cysteine (R04231, EC 6.3.2.5). Catalysed by phosphopantothenoylcysteine decarboxylase / phosphopantothenate---cysteine ligase: Flexsi_1563.
3) (R)-4'-Phosphopantothenoyl-L-cysteine <=> Pantetheine 4'-phosphate. (R)-4'-Phosphopantothenoyl-L-cysteine <=> Pantetheine 4'-phosphate + CO2 (R03269, EC 4.1.1.36). Catalysed by phosphopantothenoylcysteine decarboxylase / phosphopantothenate---cysteine ligase: Flexsi_1563.
4) Pantetheine 4'-phosphate <=> Dephospho-CoA. ATP + Pantetheine 4'-phosphate <=> Diphosphate + Dephospho-CoA (R03035, EC 2.7.7.3). Catalysed by pantetheine-phosphate adenylyltransferase: Flexsi_0114.
5) Dephospho-CoA <=> CoA. ATP + Dephospho-CoA <=> ADP + CoA (R00130, EC 2.7.1.24). Catalysed by dephospho-CoA kinase: Flexsi_0567, Flexsi_1967.

[Reaction sequence 13]
1) IMP <=> N6-(1,2-Dicarboxyethyl)-AMP. GTP + IMP + L-Aspartate <=> GDP + Orthophosphate + N6-(1,2-Dicarboxyethyl)-AMP (R01135, EC 6.3.4.4). Catalysed by adenylosuccinate synthase: Flexsi_0623.
2) N6-(1,2-Dicarboxyethyl)-AMP <=> AMP. N6-(1,2-Dicarboxyethyl)-AMP <=> Fumarate + AMP (R01083, EC 4.3.2.2). Catalysed by adenylosuccinate lyase: Flexsi_1437.
3) AMP <=> ADP. ATP + AMP <=> 2 ADP (R00127, EC 2.7.4.3). Catalysed by adenylate kinase: Flexsi_0484.
4) ADP <=> ATP. ATP + NDP <=> ADP + Nucleoside triphosphate (R00331, EC 2.7.4.6). Catalysed by nucleoside-diphosphate kinase: Flexsi_0080.

[Reaction sequence 14]
1) Sulfate <=> Adenylyl sulfate. ATP + Sulfate <=> Diphosphate + Adenylyl sulfate (R00529, EC 2.7.7.4). Catalysed by bifunctional enzyme CysN/CysC: Flexsi_0312; sulfate adenylyltransferase subunit 2: Flexsi_0310.
2) Adenylyl sulfate <=> 3'-Phosphoadenylyl sulfate. ATP + Adenylyl sulfate <=> ADP + 3'-Phosphoadenylyl sulfate (R00509, EC 2.7.1.25). Catalysed by bifunctional enzyme CysN/CysC: Flexsi_0312.
3) 3'-Phosphoadenylyl sulfate <=> Sulfite. Thioredoxin + 3'-Phosphoadenylyl sulfate <=> Thioredoxin disulfide + Sulfite + Adenosine 3',5'-bisphosphate (R02021, EC 1.8.4.8). Catalysed by phosphoadenosine phosphosulfate reductase: Flexsi_0578.
4) Sulfite <=> Hydrogen sulfide. Hydrogen sulfide + 6 Oxidized ferredoxin + 3 H2O <=> Sulfite + 6 Reduced ferredoxin + 6 H+ (R00859, EC 1.8.7.1). Catalysed by sulfite reductase (ferredoxin): Flexsi_0583.

[Reaction sequence 15]
1) 3-Methyl-2-oxobutanoic acid + Acetyl-CoA <=> alpha-Isopropylmalate. alpha-Isopropylmalate + CoA <=> Acetyl-CoA + 3-Methyl-2-oxobutanoic acid + H2O (R01213, EC 2.3.3.13). Catalysed by 2-isopropylmalate synthase: Flexsi_0719, Flexsi_1121.
2) alpha-Isopropylmalate => (2R,3S)-3-Isopropylmalate. alpha-Isopropylmalate <=> 2-Isopropylmaleate + H2O (R03968, EC 4.2.1.33). Catalysed by 3-isopropylmalate/(R)-2-methylmalate dehydratase large subunit: Flexsi_2330; 3-isopropylmalate/(R)-2-methylmalate dehydratase small subunit: Flexsi_2331. Then: (2R,3S)-3-Isopropylmalate <=> 2-Isopropylmaleate + H2O (R04001, EC 4.2.1.33). Catalysed by 3-isopropylmalate/(R)-2-methylmalate dehydratase large subunit: Flexsi_2330; 3-isopropylmalate/(R)-2-methylmalate dehydratase small subunit: Flexsi_2331.
3) (2R,3S)-3-Isopropylmalate <=> 4-Methyl-2-oxopentanoate. (2R,3S)-3-Isopropylmalate + NAD+ <=> (2S)-2-Isopropyl-3-oxosuccinate + NADH + H+ (R04426, EC 1.1.1.85). Catalysed by 3-isopropylmalate dehydrogenase: Flexsi_0750. Then: 4-Methyl-2-oxopentanoate + CO2 <=> (2S)-2-Isopropyl-3-oxosuccinate (R01652). Non-enzymatic.

[Reaction sequence 16 (genes listed for only part of it)]
1) Acetyl-CoA <=> Malonyl-CoA. ATP + Acetyl-CoA + HCO3- <=> ADP + Orthophosphate + Malonyl-CoA (R00742, EC 6.4.1.2). Catalysed by acetyl-CoA carboxylase, biotin carboxylase subunit: Flexsi_0533, Flexsi_1820; acetyl-CoA carboxylase carboxyl transferase subunit alpha: Flexsi_1034; acetyl-CoA carboxylase carboxyl transferase subunit beta: Flexsi_0819; acetyl-CoA carboxylase biotin carboxyl carrier protein: Flexsi_1821.
2) Malonyl-CoA <=> Malonyl-[acyl-carrier protein]. Malonyl-CoA + Acyl-carrier protein <=> CoA + Malonyl-[acyl-carrier protein] (R01626, EC 2.3.1.39). Catalysed by [acyl-carrier-protein] S-malonyltransferase: Flexsi_0121.
3) From the substrate of step 1: Acetyl-CoA <=> Acetyl-[acyl-carrier protein]. Reaction R01624.
4) Acetyl-[acyl-carrier protein] + Malonyl-[acyl-carrier protein] <=> Acetoacetyl-[acp]. Reaction R04355 (Flexsi_0118), as in step 1 of reaction sequence 1.
Alternative to steps 3-4: Acetyl-CoA + Malonyl-[acyl-carrier protein] <=> Acetoacetyl-[acp]. Acetyl-CoA + Malonyl-[acyl-carrier protein] <=> Acetoacetyl-[acp] + CoA + CO2 (R10707, EC 2.3.1.180). Catalysed by 3-oxoacyl-[acyl-carrier-protein] synthase III: Flexsi_0122.

[Reaction sequence 17 (genes listed for only part of it)]
1) Pyruvate + Thiamin diphosphate => 2-(alpha-Hydroxyethyl)thiamine diphosphate. Pyruvate + Thiamin diphosphate <=> 2-(alpha-Hydroxyethyl)thiamine diphosphate + CO2 (R00014, EC 2.2.1.6). Catalysed by acetolactate synthase I/II/III large subunit: Flexsi_0727; acetolactate synthase I/III small subunit: Flexsi_0726.
2) 2-(alpha-Hydroxyethyl)thiamine diphosphate + Enzyme N6-(lipoyl)lysine => [Dihydrolipoyllysine-residue acetyltransferase] S-acetyldihydrolipoyllysine + Thiamin diphosphate. Reaction R03270.
3) [Dihydrolipoyllysine-residue acetyltransferase] S-acetyldihydrolipoyllysine => Acetyl-CoA + Enzyme N6-(dihydrolipoyl)lysine. Reaction R02569.
Alternative to steps 1-3: Pyruvate <=> Acetyl-CoA. Pyruvate + CoA + NAD+ <=> Acetyl-CoA + CO2 + NADH + H+ (R00209, EC 1.2.1.104). Catalysed by dihydrolipoyl dehydrogenase: Flexsi_0936, Flexsi_1469. Alternatively: 2 Reduced ferredoxin + Acetyl-CoA + CO2 + 2 H+ <=> 2 Oxidized ferredoxin + Pyruvate + CoA (R01196, EC 1.2.7.1, 1.2.7.11). Catalysed by 2-oxoglutarate/2-oxoacid ferredoxin oxidoreductase subunit alpha: Flexsi_0030, Flexsi_0692, Flexsi_0883; 2-oxoglutarate/2-oxoacid ferredoxin oxidoreductase subunit beta: Flexsi_0031, Flexsi_0693, Flexsi_0884; pyruvate-ferredoxin/flavodoxin oxidoreductase: Flexsi_0760. Alternatively: Pyruvate + CoA + Oxidized flavodoxin <=> Acetyl-CoA + CO2 + Reduced flavodoxin (R10866, EC 1.2.8.1). Catalysed by pyruvate-ferredoxin/flavodoxin oxidoreductase: Flexsi_0760.
4) Enzyme N6-(dihydrolipoyl)lysine <=> Enzyme N6-(lipoyl)lysine. Reaction R07618 (Flexsi_0936, Flexsi_1469), as in step 3 of reaction sequence 8.

Name of this pathway: Metabolic pathways - Flexistipes sinusarabici
KEGG pathway fsi01100
Class: Pathway map
